1263051.0 (lanl/friendlyNets): Galactose metabolism
Organism: Bacteroides pectinophilus CAG:437
5 reactions and 9 genes.
The model file names no subsystems; reactions are grouped by the subsystem or pathway that their identifiers have in BiGG, VMH, KEGG or MetaCyc, so a group may be only a fragment of its pathway.

reaction | equation | compartment | EC | gene rule | PMID
rxn00214_c0: UDPglucose 4-epimerase | UDP-glucose <=> UDP-galactose | cytosol | 5.1.3.2 | CDD57023.1 or CDD57982.1 or CDD57833.1 or CDD58545.1 | -
rxn00358_c0: UDP-D-galactopyranose furanomutase | UDP-galactose <=> UDP-D-galacto-1,4-furanose | cytosol | 5.4.99.9 | CDD57867.1 | -
rxn03856_c0: Galactitol-1-phosphate:NAD oxidoreductase | NAD + Galactitol 1-phosphate <=> NADH + H+ + D-Tagatose 6-phosphate | cytosol | 1.1.1.-, 1.1.1.251 | CDD58965.1 | -
rxn02314_c0: ATP:D-tagatose-6-phosphate 1-phosphotransferase | D-Tagatose 6-phosphate + ATP => D-Tagatose 1,6-biphosphate + ADP + H+ | cytosol | 2.7.1.11, 2.7.1.144, 2.7.1.56 | CDD56066.1 or CDD58587.1 | -
rxn03504_c0: N-Acetyl-D-galactosamine 6-phosphate amidohydrolase | N-Acetyl-D-galactosamine 6-phosphate + H2O <=> D-Galactosamine 6-phosphate + Acetate | cytosol | 3.5.1.25 | CDD55300.1 | -